Cardiolipin Biosynthesis CL(16:0/16:0/16:0/i-19:0) (SMP0205891)

Organism: Homo sapiens
Category: Metabolic

Reactions among these elements:
1. Dihydroxyacetone phosphate + NADH => Glycerol 3-phosphate + NAD; catalysed by Glycerol-3-phosphate dehydrogenase [NAD(+)], cytoplasmic (GPD1)
2. LysoPA(16:0/0:0) => PA(16:0/16:0); catalysed by Phosphatidate cytidylyltransferase 2
3. Cytidine triphosphate + PA(16:0/16:0) => Pyrophosphate + CDP-DG(16:0/16:0); catalysed by Phosphatidate cytidylyltransferase 2 (CDS2)
4. CDP-DG(16:0/16:0) => PGP(16:0/16:0); catalysed by CDP-diacylglycerol--glycerol-3-phosphate 3-phosphatidyltransferase, mitochondrial (PGS1)
5. PGP(16:0/16:0) => PG(16:0/16:0); catalysed by Phosphatidylglycerophosphatase and protein-tyrosine phosphatase 1 (PTPMT1)
6. PGP(16:0/16:0) + Water => PG(16:0/16:0) + Phosphate; catalysed by Phosphatidylglycerophosphatase and protein-tyrosine phosphatase 1 (PTPMT1)
7. CDP-DG(16:0/16:0) + Glycerol 3-phosphate => PGP(16:0/16:0) + Cytidine monophosphate; catalysed by CDP-diacylglycerol--glycerol-3-phosphate 3-phosphatidyltransferase, mitochondrial (PGS1)

Proteins:
Glycerol-3-phosphate dehydrogenase [NAD(+)], cytoplasmic (GPD1, P21695); 1-Acyl-sn-glycerol-3-phosphate acyltransferase epsilon (AGPAT5, Q9NUQ2); Phosphatidate cytidylyltransferase 2 (CDS2, O95674); CDP-diacylglycerol--glycerol-3-phosphate 3-phosphatidyltransferase, mitochondrial (PGS1, Q32NB8); Phosphatidylglycerophosphatase and protein-tyrosine phosphatase 1 (PTPMT1, Q8WUK0); Cardiolipin synthase (CRLS1, Q9UJA2); Glycerol-3-phosphate acyltransferase

Genes in the diagram:
GPAM

Metabolites:
CDP-DG(16:0/16:0); CDP-DG(16:0/i-19:0); Coenzyme A; Cytidine monophosphate; Cytidine triphosphate; Dihydroxyacetone phosphate; Glycerol 3-phosphate; Hydrogen Ion; LysoPA(16:0/0:0); NAD; NADH; PA(16:0/16:0); PG(16:0/16:0); PGP(16:0/16:0); Phosphate; Pyrophosphate; Water

Summary:
Cardiolipin (CL) is an important component of the inner mitochondrial membrane where it constitutes about 20% of the total lipid composition. It is essential for the optimal function of numerous enzymes that are involved in mitochondrial energy metabolism (Wikipedia). Cardiolipin biosynthesis occurs mainly in the mitochondria, but there also exists an alternative synthesis route for CDP-diacylglycerol that takes place in the endoplasmic reticulum. This second route may supplement this pathway. All membrane-localized enzymes are coloured dark green in the image. First, dihydroxyacetone phosphate (or glycerone phosphate) from glycolysis is used by the cytosolic enzyme glycerol-3-phosphate dehydrogenase [NAD(+)] to synthesize sn-glycerol 3-phosphate. Second, the mitochondrial outer membrane enzyme glycerol-3-phosphate acyltransferase esterifies an acyl-group to the sn-1 position of sn-glycerol 3-phosphate to form 1-acyl-sn-glycerol 3-phosphate (lysophosphatidic acid or LPA). Third, the enzyme 1-acyl-sn-glycerol-3-phosphate acyltransferase converts LPA into phosphatidic acid (PA or 1,2-diacyl-sn-glycerol 3-phosphate) by esterifying an acyl-group to the sn-2 position of the glycerol backbone. PA is then transferred to the inner mitochondrial membrane to continue cardiolipin synthesis. Fourth, magnesium-dependent phosphatidate cytidylyltransferase catalyzes the conversion of PA into CDP-diacylglycerol. Fifth, CDP-diacylglycerol--glycerol-3-phosphate 3-phosphatidyltransferase synthesizes phosphatidylglycerophosphate (PGP). Sixth, phosphatidylglycerophosphatase and protein-tyrosine phosphatase dephosphorylates PGP to form phosphatidylglycerol (PG). Last, cardiolipin synthase catalyzes the synthesis of cardiolipin by transferring a phosphatidyl group from a second CDP-diacylglycerol to PG. It requires a divalent metal cation cofactor.

References:
PMID 16678169, PMID 21173190, PMID 22409430, PMID 18238778, PMID 24549054, PMID 7772607, PMID 14702039, PMID 17974005